AGORA2 Streptococcus agalactiae FSL S3 105: Inositol phosphate metabolism
Organism: Streptococcus agalactiae FSL S3 105
6 reactions and 5 genes.

reaction | equation | compartment | EC | gene rule | PMID
ATP:1D-Myo-Inositol-1, 3, 4, 6-Tetrakisphosphate 5-Phosphotransferase | ATP + myo-inositol 1,3,4,6-tetrakisphosphate(8-) → ADP + H+ + myo-inositol 1,3,4,5,6-pentakisphosphate(10-) | cytosol | 2.7.1.140 | WP_000604235.1 or SAG0023_RS12705 | -
myo-Inositol-hexakisphosphate 6-phosphohydrolase | H2O + myo-inositol hexakisphosphate(12-) ⇌ myo-inositol 1,3,4,5,6-pentakisphosphate(10-) + phosphate | cytosol | - | SAG0023_RS17630 | -
Myo-Inositol 1-Phosphatase | H2O + 1D-myo-inositol 1-phosphate(2-) → myo-inositol + phosphate | cytosol | 3.1.3.25 | SAG0023_RS17200 | -
Myo-Inositol 3-Phosphatase | H2O + 1D-myo-inositol 3-phosphate(2-) → myo-inositol + phosphate | cytosol | 3.1.3.25 | SAG0023_RS17200 | -
Myo-Inositol 4-Phosphatase | H2O + 1D-myo-inositol 4-phosphate(2-) → myo-inositol + phosphate | cytosol | 3.1.3.25 | SAG0023_RS17200 | -
ATP:1-phosphatidyl-1D-myo-inositol-4-phosphate 5-phosphotransferase | ATP + 1-phosphatidyl-1D-myo-inositol 4-phosphate(3-) ⇌ ADP + H+ + phosphatidylinositol 4,5-bisphosphate | cytosol | - | QOR44_RS03075 | -

Genes: WP_000604235.1, SAG0023_RS12705, SAG0023_RS17200, SAG0023_RS17630, QOR44_RS03075